Thiamine metabolism in Burkholderiales bacterium 1_1_47
Subsystem of AGORA 1.03 Burkholderiales bacterium 1_1_47, a genome-scale metabolic model of Burkholderiales bacterium 1_1_47. It holds 4 reactions and 4 genes.

- 4-Methyl-5-(2-hydroxyethyl)-thiazole + ATP -> 4-Methyl-5-(2-phosphoethyl)-thiazole + ADP + H+ in the cytosol. hydroxyethylthiazole kinase (EC 2.7.1.50), encoded by 469610.4.peg.1276.
- 2-Methyl-4-amino-5-hydroxymethylpyrimidine diphosphate + 4-Methyl-5-(2-phosphoethyl)-thiazole + H+ -> Diphosphate + Thiamin monophosphate in the cytosol. thiamine-phosphate diphosphorylase (EC 2.5.1.3), encoded by 469610.4.peg.1275.
- ATP + Thiamin monophosphate -> ADP + Thiamine diphosphate in the cytosol. thiamine-phosphate kinase (EC 2.7.4.16), encoded by 469610.4.peg.2198.
- ATP + L-cysteine + 1-deoxy-D-xylulose 5-phosphate + L-tyrosine -> 4-Hydroxy-benzyl alcohol + 4-Methyl-5-(2-phosphoethyl)-thiazole + L-alanine + AMP + CO2 + H2O + H+ + Diphosphate in the cytosol. thiazole phosphate synthesis, encoded by 469610.4.peg.1245.